Sphingolipid metabolism in Lactobacillus paracasei subsp paracasei Lpp122
Subsystem of AGORA2 Lactobacillus paracasei subsp paracasei Lpp122, a genome-scale metabolic model of Lactobacillus paracasei subsp paracasei Lpp122, version 2.01. It holds 6 reactions and 7 genes.
Reactions are grouped by the subsystem they have in other AGORA2 strains.

- N-Acetyl-D-galactosaminyl-1,4-beta-N-acetylneuraminyl-2,3-alpha-D- galactosyl-1,4-beta-D-glucosylceramide + H2O <=> N-acetylneuraminate + GA2 in the cytoplasm. N-Acetyl-D-galactosaminyl-(N-acetylneuraminyl)-D-galactosyl-D-glucosylceramide Hydrolase, encoded by LPP122_RS04795 or WP_003593085.1 or LPP122_RS08240 or LPP122_RS11290.
- beta-D-Galactosyl-1,4-beta-D-glucosylceramide + N-acetylneuraminate <=> alpha-N-acetylneuraminosyl-(2->3)-beta-D-galactosyl-(1->4)-beta-D-glucosylceramide(1-) + H2O in the cytoplasm. (N-Acetylneuraminyl)-D-galactosyl-D-glucosylceramide hydrolase, encoded by LPP122_RS04795 or LPP122_RS11290 or WP_003593085.1 or LPP122_RS08240.
- beta-D-Galactosyl-1,4-beta-D-glucosylceramide + H2O <=> D-Galactose + D-glucosyl-N-acylsphingosine in the cytoplasm. beta-D-Galactosyl-1,4-beta-D-glucosylceramide galactohydrolase, encoded by LPP122_RS01705.
- beta-D-Galactosyl-1,4-beta-D-glucosylceramide + H2O <=> beta D-Galactose + D-glucosyl-N-acylsphingosine in the cytoplasm. beta-D-Galactosyl-1,4-beta-D-glucosylceramide galactohydrolase, encoded by LPP122_RS01705.
- H2O + sphingomyelin betaine => choline phosphate(1-) + N-acylsphingosine + H+ in the cytoplasm. Sphingomyelin Phosphodiesterase (EC 3.1.4.12), encoded by LPP122_RS11480 or WP_003660970.1.
- N-acetylneuraminosyl-D-galactosyl-N-acetyl-D-galactosaminyl-(N-acetylneuraminosyl)-D-galactosyl-D-glucosylceramide dianion + H2O => N-acetylneuraminate + ganglioside GM1 in the cytoplasm. Sialidase, Cytosol (Neu2), encoded by LPP122_RS04795 or LPP122_RS11290 or LPP122_RS08240 or WP_003593085.1.